One subsystem of 2016_01_15_wt_biomass_reduction (marichards/methanococcus), a genome-scale metabolic model of an organism or community that the file does not name: 12 reactions and 12 genes.

- H2O + IMP ⇌ FAICAR in the cytosol. IMP 1,2-hydrolase (decyclizing) (EC 3.5.4.10), encoded by mmp1373 or mmp1310.
- AICAR + 5-Formyl-H4MPT ⇌ H4MPT + FAICAR in the cytosol. Formyl-H4MPT AICAR Formyltransferase, no gene assigned.
- Adenylosuccinate ⇌ Fumarate + AMP in the cytosol. N6-(1,2-Dicarboxyethyl)AMP AMP-lyase (EC 4.3.2.2), encoded by mmp0971.
- SAICAR ⇌ Fumarate + AICAR in the cytosol. 1-(5'-Phosphoribosyl)-5-amino-4-(N-succinocarboxamide)-imidazole (EC 4.3.2.2), encoded by mmp0971.
- H2O + L-Glutamine + PRPP → PPi + L-Glutamate + 5-Phosphoribosylamine in the cytosol. 5-Phosphoribosylamine:pyrophosphate phosphoribosyltransferase (EC 2.4.2.14), encoded by mmp1146.
- ATP + Glycine + 5-Phosphoribosylamine → H+ + Phosphate + ADP + GAR in the cytosol. 5-Phospho-D-ribosylamine:glycine ligase (ADP-forming) (EC 6.3.4.13), encoded by mmp0392.
- Formate + ATP + GAR → H+ + Phosphate + ADP + N-Formyl-GAR in the cytosol. glycinamide ribonucleotide transformylase (EC 2.1.2.-), encoded by mmp0123.
- H2O + ATP + L-Glutamine + N-Formyl-GAR → H+ + Phosphate + ADP + 5'-Phosphoribosylformylglycinamidine + L-Glutamate in the cytosol. 5'-Phosphoribosylformylglycinamide:L-glutamine amido-ligase (EC 6.3.5.3), encoded by mmp0178 or mmp0179.
- ATP + 5'-Phosphoribosylformylglycinamidine ⇌ H+ + Phosphate + ADP + AIR in the cytosol. 2-(Formamido)-N1-(5-phosphoribosyl)acetamidine cyclo-ligase (EC 6.3.3.1), encoded by mmp1254 or mmp0882.
- ATP + AIR + H2CO3 → H+ + Phosphate + 5'-Phosphoribosyl-4-carboxy-5-aminoimidazole + ADP in the cytosol. NCAIR synthetase and NCAIR mutase, encoded by mmp0282.
- 5'-Phosphoribosyl-4-carboxy-5-aminoimidazole + ATP + L-Aspartate ⇌ 2 H+ + Phosphate + ADP + SAICAR in the cytosol. 1-(5-Phosphoribosyl)-5-amino-4-carboxyimidazole:L-aspartate ligase (EC 6.3.2.6), encoded by mmp0540.
- H+ + 5'-Phosphoribosyl-4-carboxy-5-aminoimidazole → CO2 + AIR in the cytosol. 1-(5-Phospho-D-ribosyl)-5-amino-4-imidazolecarboxylate carboxy-lyase (EC 4.1.1.21), encoded by mmp0282.

Subsystem: De Novo Purine Biosynthesis